JB_bin_30_pep (JianfengLiu1/Biohydrogen_GEMs_iMeta): Amino Acid Metabolism
Organism: an organism or community that the file does not name
10 reactions and 4 genes.
The model file names no subsystems; reactions are grouped by the subsystem or pathway that their identifiers have in BiGG, VMH, KEGG or MetaCyc, so a group may be only a fragment of its pathway.

1. L-alanine dehydrogenase, EC 1.4.1.1
   L-Alanine + H2O + NAD+ => H+ + NADH + Ammonium + Pyruvate  (cytosol)
   Genes: JB_bin_30_GM000729

2. Carboxyspermidine dehydrogenase, EC 1.5.1.43
   L-Aspartate 4-semialdehyde + H+ + NADPH + Putrescine => Carboxyspermidine + H2O + NADP+  (cytosol)

3. Carboxynorspermidine decarboxylase, EC 4.1.1.96
   Carboxyspermidine + H+ => CO2 + Spermidine  (cytosol)
   Genes: JB_bin_30_GM000494

4. Homocitrate synthase
   Acetyl-CoA + 2-Oxoglutarate + H2O + 2 H+ => CoA + 2 Hydroxybutane 1 2 4 tricarboxylate C7H7O7  (cytosol) Closed in the default model.

5. 5-methyltetrahydropteroyltriglutamate methyltransferase
   S-Adenosyl-L-homocysteine + H+ + 5 Methyltetrahydropteroyltri L glutamate C25H36N8O12 <=> S-Adenosyl-L-methionine + Tetrahydropteroyltri L glutamate C24H34N8O12  (cytosol)

6. Ornithine transacetylase, EC 2.3.1.35
   N2-Acetyl-L-ornithine + L-Glutamate <=> N-Acetyl-L-glutamate + Ornithine  (cytosol)

7. Ornithine carbamoyltransferase
   Carbamoyl phosphate + Ornithine <=> L-Citrulline + H+ + Phosphate  (cytosol)
   Genes: JB_bin_30_GM001253

8. Argininosuccinate synthase, reversible
   L-Aspartate + ATP + L-Citrulline => AMP + N(omega)-(L-Arginino)succinate + Diphosphate + H+  (cytosol)
   Genes: JB_bin_30_GM000632

9. 3-phosphoshikimate 1-carboxyvinyltransferase
   Phosphoenolpyruvate + Shikimate 5-phosphate <=> 5-O-(1-Carboxyvinyl)-3-phosphoshikimate + Phosphate  (cytosol)

10. Phosphoserine:homoserine phosphotransferase
   L-Homoserine + O-Phospho-L-serine => O-Phospho-L-homoserine + L-Serine  (cytosol)

Genes: JB_bin_30_GM000729, JB_bin_30_GM000632, JB_bin_30_GM000494, JB_bin_30_GM001253